AGORA2 Escherichia coli O83 H1 str NRG 857C: Galactose metabolism
Organism: Escherichia coli O83 H1 str NRG 857C
11 reactions and 13 genes.

1. galactonate dehydratase (GALCTND), EC 4.2.1.6
   D-Galactonate → 2-Dehydro-3-deoxy-D-galactonate + H2O  (cytosol)
   Genes: NRG857_18390

2. 2-dehydro-3-deoxygalactonokinase (DDGALK), EC 2.7.1.58
   2-Dehydro-3-deoxy-D-galactonate + ATP → 2-Dehydro-3-deoxy-D-galactonate 6-phosphate + ADP + H+  (cytosol)
   Genes: NRG857_18400 or NRG857_19130

3. 2-dehydro-3-deoxy-6-phosphogalactonate aldolase (DDPGALA), EC 4.1.2.21
   2-Dehydro-3-deoxy-D-galactonate 6-phosphate ⇌ Glyceraldehyde 3-phosphate + Pyruvate  (cytosol)
   Genes: NRG857_18395 or NRG857_19125

4. Tagatose-bisphosphate aldolase (TGBPA), EC 4.1.2.40
   D-Tagatose 1,6-biphosphate ⇌ Dihydroxyacetone phosphate + Glyceraldehyde 3-phosphate  (cytosol)
   Genes: NRG857_15590

5. Galactitol-1-phosphate dehydrogenase (GLTPD), EC 1.1.1.251
   Galactitol 1-phosphate + NAD+ ⇌ H+ + NADH + D-Tagatose 6-phosphate  (cytosol)
   Genes: NRG857_10615

6. b-galactosidase (LACZ), EC 3.2.1.23
   H2O + Lactose → D-Galactose + D-glucose  (cytosol)
   Genes: NRG857_01665

7. Galactokinase (GALK), EC 2.7.1.6
   ATP + D-Galactose → ADP + D-galactopyranose 1-phosphate + H+  (cytosol)
   Genes: NRG857_03350

8. Galactose-1-Phosphate Uridylyltransferase (GALT), EC 2.7.7.10, 2.7.7.64
   D-galactopyranose 1-phosphate + H+ + UTP ⇌ Diphosphate + UDP-D-galactose(2-)  (cytosol)
   Genes: NRG857_03355

9. UDPglucose 4-Epimerase (UDPG4E), EC 5.1.3.2
   UDPglucose ⇌ UDP-D-galactose(2-)  (cytosol)
   Genes: NRG857_03360

10. UDPglucose-Hexose-1-Phosphate Uridylyltransferase (UGLT), EC 2.7.7.12
   D-galactopyranose 1-phosphate + UDPglucose ⇌ D-Glucose 1-phosphate + UDP-D-galactose(2-)  (cytosol)

11. UTP-Glucose-1-Phosphate Uridylyltransferase (GALU), EC 2.7.7.9
   D-Glucose 1-phosphate + H+ + UTP ⇌ Diphosphate + UDPglucose  (cytosol)
   Genes: NRG857_10385 or NRG857_06350

Genes: NRG857_18400, NRG857_19130, NRG857_18395, NRG857_19125, NRG857_18390, NRG857_03350, NRG857_03355, NRG857_10385, NRG857_06350, NRG857_10615, NRG857_01665, NRG857_15590, NRG857_03360